Porphyrin and chlorophyll metabolism in Escherichia coli O139:H28 (strain E24377A / ETEC)
Subsystem of Path2Models BMID000000141502, a genome-scale metabolic model of Escherichia coli O139:H28 (strain E24377A / ETEC). It holds 35 reactions and 43 genes.
The model assigns no subsystems; reactions are grouped by the KEGG pathway of their KEGG reaction, so a group may be only a fragment of its pathway. Arrows are two-way because the pipeline did not curate directions.

1. Bilirubin beta-diglucuronide glucuronosohydrolase, EC 1.-.-.-, 3.2.1.31
   bis(beta-glucosyluronate)bilirubin + 2 H2O + 3 AH2 <-> 2 D-glucopyranuronate + 3 an oxidized electron acceptor + D-Urobilinogen  (intracellular)
   Genes: EcE24377A_1825
   KEGG R04979

2. protoheme IX farnesyltransferase, EC 2.5.1.-
   H2O + heme b + Farnesyl diphosphate <-> diphosphate(3-) + ferroheme o  (intracellular)
   Genes: EcE24377A_0463 or MetaCyc_GH7P_461_MONOMER
   KEGG R07411

3. L-glutamate:tRNA(Glu) ligase (AMP-forming), EC 6.1.1.17, 6.1.1.24
   ATP + L-glutamate + tRNA(Glu) <-> diphosphate(3-) + AMP + L-glutamyl-tRNA(Glu)  (intracellular)
   Genes: EcE24377A_2689 or MetaCyc_GH7P_2670_MONOMER
   KEGG R05578

4. L-glutamate-semialdehyde: NADP+ oxidoreductase(L-glutamyl-tRNA(Glu)-forming), EC 1.2.1.70
   H(+) + NADPH + L-glutamyl-tRNA(Glu) <-> (S)-4-amino-5-oxopentanoic acid zwitterion + NADP(+) + tRNA(Glu)  (intracellular)
   Genes: EcE24377A_1358 or MetaCyc_GH7P_1348_MONOMER
   KEGG R04109

5. (S)-4-Amino-5-oxopentanoate 4,5-aminomutase, EC 5.4.3.8
   5-aminolevulinate <-> (S)-4-amino-5-oxopentanoic acid zwitterion  (intracellular)
   Genes: EcE24377A_0159 or MetaCyc_GH7P_158_MONOMER
   KEGG R02272

6. R05222, EC 2.7.7.62
   H(+) + GTP + adenosylcobinamide phosphate(1-) <-> diphosphate(3-) + adenosylcobinamide-GDP  (intracellular)
   Genes: EcE24377A_2275 or MetaCyc_GH7P_2259_MONOMER
   KEGG R05222

7. R05223, EC 2.7.8.26
   H(+) + GMP(3-) + adenosylcobalamin <-> adenosylcobinamide-GDP + alpha-ribazole  (intracellular)
   Genes: EcE24377A_2274 or MetaCyc_GH7P_2258_MONOMER
   KEGG R05223

8. R04594, EC 3.1.3.73
   alpha-ribazole + phosphate <-> alpha-ribazole 5'-phosphate(2-) + H2O  (intracellular)
   Genes: EcE24377A_0664 or MetaCyc_GH7P_659_MONOMER
   KEGG R04594

9. Nicotinate-nucleotide:dimethylbenzimidazole phospho-D-ribosyltransferase, EC 2.4.2.21
   H(+) + alpha-ribazole 5'-phosphate(2-) + nicotinate <-> 5,6-dimethylbenzimidazole + nicotinate beta-D-ribonucleotide  (intracellular)
   Genes: EcE24377A_2273 or MetaCyc_GH7P_2257_MONOMER
   KEGG R04148

10. protoheme ferro-lyase (protoporphyrin-forming), EC 4.99.1.1
   2 H(+) + heme b <-> Fe(2+) + Protoporphyrin  (intracellular)
   Genes: EcE24377A_0515 or MetaCyc_GH7P_511_MONOMER
   KEGG R00310

11. Fe(II):oxygen oxidoreductase, EC 1.16.3.1
   4 H(+) + 4 Fe(2+) + dioxygen <-> 4 Fe(3+) + 2 H2O  (intracellular)
   Genes: EcE24377A_2138 or MetaCyc_GH7P_2122_MONOMER
   KEGG R00078

12. S-Adenosyl-L-methionine:uroporphyrin-III C-methyltransferase, EC 4.99.1.4
   H(+) + 2 H(+) + siroheme <-> Fe(2+) + sirohydrochlorin  (intracellular)
   Genes: EcE24377A_3838 or MetaCyc_GH7P_3818_MONOMER
   KEGG R02864

13. S-Adenosyl-L-methionine:uroporphyrin-III C-methyltransferase, EC 1.3.1.76, 2.1.1.107
   H(+) + NADH(2-) + sirohydrochlorin <-> NAD(+) + dihydrosirohydrochlorin  (intracellular)
   Genes: EcE24377A_3838
   KEGG R03947

14. S-adenosyl-L-methionine:uroporphyrin-III C-methyltransferase, EC 2.1.1.107
   H(+) + 2 S-adenosyl-L-homocysteine + dihydrosirohydrochlorin <-> 2 S-adenosyl-L-methionine + uroporphyrinogen III(8-)  (intracellular)
   Genes: EcE24377A_3838 or EcE24377A_4318
   KEGG R03194

15. coproporphyrinogen-III:S-adenosyl-L-methionine oxidoreductase(decarboxylating), EC 1.3.99.22
   2 CO(2) + 2 5'-deoxyadenosine + protoporphyrinogen(2-) + 2 L-methionine zwitterion <-> 2 S-adenosyl-L-methionine + coproporphyrinogen III(4-)  (intracellular)
   Genes: EcE24377A_3299 or EcE24377A_4386 or EcE24377A_2722 or MetaCyc_GH7P_3282_MONOMER or MetaCyc_GH7P_4366_MONOMER
   KEGG R06895

16. S-adenosyl-L-methionine:precorrin-4 C11 methyltransferase, EC 2.1.1.133
   H(+) + precorrin-5(8-) + S-adenosyl-L-homocysteine <-> precorrin-4(8-) + S-adenosyl-L-methionine  (intracellular)
   KEGG R05181

17. Coproporphyrinogen:oxygen oxidoreductase(decarboxylating), EC 1.3.3.3
   2 H(+) + dioxygen + coproporphyrinogen III(4-) <-> 2 CO(2) + 2 H2O + protoporphyrinogen(2-)  (intracellular)
   Genes: EcE24377A_2722 or EcE24377A_3299 or EcE24377A_4386 or MetaCyc_GH7P_3282_MONOMER or MetaCyc_GH7P_2703_MONOMER
   KEGG R03220

18. Uroporphyrinogen-III carboxy-lyase, EC 4.1.1.37
   4 H(+) + uroporphyrinogen III(8-) <-> 4 CO(2) + coproporphyrinogen III(4-)  (intracellular)
   Genes: EcE24377A_4540 or MetaCyc_GH7P_4521_MONOMER
   KEGG R03197

19. Uroporphyrinogen I carboxy-lyase, EC 4.1.1.37
   4 H(+) + uroporphyrinogen I <-> 4 CO(2) + coproporphyrinogen I  (intracellular)
   Genes: EcE24377A_4540 or MetaCyc_GH7P_4521_MONOMER
   KEGG R04972

20. protoporphyrinogen IX:menaquinone oxidoreductase, EC 1.3.5.3
   Protoporphyrin + 3 Menaquinol <-> protoporphyrinogen(2-) + 3 Menaquinone  (intracellular)
   Genes: EcE24377A_4369
   KEGG R09489

21. protoporphyrinogen-IX:oxygen oxidoreductase, EC 1.3.3.4
   3 hydrogen peroxide + Protoporphyrin <-> protoporphyrinogen(2-) + 3 dioxygen  (intracellular)
   Genes: EcE24377A_4369 or MetaCyc_GH7P_4347_MONOMER
   KEGG R03222

22. Hydroxymethylbilane hydro-lyase(cyclizing), EC 4.2.1.75
   H2O + uroporphyrinogen III(8-) <-> preuroporphyrinogen(8-)  (intracellular)
   Genes: EcE24377A_4319
   KEGG R03165

23. porphobilinogen:(4-[2-carboxyethyl]-3-[carboxymethyl]pyrrol-2-yl)methyltransferase (hydrolysing), EC 2.5.1.61, 4.2.1.24, 4.3.1.8
   H2O + 4 porphobilinogen(1-) <-> 4 NH4(+) + preuroporphyrinogen(8-)  (intracellular)
   Genes: EcE24377A_4320
   KEGG R00084

24. NADH:cob(III)alamine oxidoreductase, EC 1.16.1.3
   H(+) + 2 H2O + NAD(+) + 2 cob(II)alamin <-> 2 H(+) + NADH(2-) + 2 hydroxocobalamin  (intracellular)
   Genes: EcE24377A_4363
   KEGG R00097

25. 5-aminolevulinate hydro-lyase (adding 5-aminolevulinate and cyclizing; porphobilinogen-forming), EC 4.2.1.24
   H(+) + 2 H2O + porphobilinogen(1-) <-> 2 5-aminolevulinate  (intracellular)
   Genes: EcE24377A_0393 or MetaCyc_GH7P_391_MONOMER
   KEGG R00036

26. ATP:cob(I)yrinic acid-a,c-diamide Cobeta-adenosyltransferase, EC 2.5.1.17
   H(+) + ATP + Cob(I)yrinate a,c diamide <-> adenosylcob(III)yrinate a,c-diamide + triphosphate(4-)  (intracellular)
   Genes: EcE24377A_1468
   KEGG R05220

27. R05225, EC 6.3.5.10
   4 H(+) + 4 ADP + adenosylcobyrate + 4 L-glutamate + 4 phosphate <-> adenosylcob(III)yrinate a,c-diamide + 4 H2O + 4 ATP + 4 L-glutamine zwitterion  (intracellular)
   KEGG R05225

28. R05224, EC 6.3.5.9
   2 H2O + 2 ATP + 2 L-glutamine zwitterion + hydrogenobyrinate <-> 2 H(+) + 2 ADP + 2 L-glutamate + 2 phosphate + hydrogenobyrinate a,c-diamide  (intracellular)
   KEGG R05224

29. hydrogenobyrinic-acid-a,c-diamide:cobalt cobalt-ligase (ADP-forming), EC 6.6.1.2
   H2O + ATP + Co(2+) + hydrogenobyrinate a,c-diamide <-> 3 H(+) + ADP + phosphate + cob(II)yrinic acid a,c diamide(4-)  (intracellular)
   KEGG R05227

30. ATP:cobinamide Cobeta-adenosyltransferase, EC 2.5.1.17
   H(+) + cob(I)inamide + ATP <-> triphosphate(4-) + adenosylcobinamide  (intracellular)
   Genes: EcE24377A_1468 or MetaCyc_GH7P_1457_MONOMER or MetaCyc_GH7P_2717_MONOMER
   KEGG R07268

31. R05221, EC 2.7.1.156
   H(+) + ADP + adenosylcobinamide phosphate(1-) <-> ATP + adenosylcobinamide  (intracellular)
   Genes: EcE24377A_2275
   KEGG R05221

32. R06558, EC 2.7.1.156
   H(+) + GTP + adenosylcobinamide <-> H(+) + GDP(2-) + adenosylcobinamide phosphate(1-)  (intracellular)
   Genes: EcE24377A_2275
   KEGG R06558

33. adenosylcobyric acid:(R)-1-aminopropan-2-yl phosphate ligase, EC 6.3.1.10
   H(+) + ADP + adenosylcobinamide phosphate(1-) + phosphate <-> (R)-1-ammoniopropan-2-yl phosphate(1-) + ATP + adenosylcobyrate  (intracellular)
   KEGG R06529

34. ATP:cob(I)alamin Co-beta-adenosyltransferase, EC 2.5.1.17
   H(+) + ATP + cob(I)alamin <-> triphosphate(4-) + adenosylcobalamin  (intracellular)
   Genes: EcE24377A_2736 or MetaCyc_GH7P_1457_MONOMER or MetaCyc_GH7P_2717_MONOMER
   KEGG R01492

35. Precorrin 8X 11,12-methylmutase, EC 5.4.1.2
   H(+) + precorrin-8X(7-) <-> hydrogenobyrinate  (intracellular)
   KEGG R05177